Organism: Rattus norvegicus
Category: Metabolite Pathway / Metabolic
Propagated by homology from SMP0016115

Reactions among these elements
1. Dihydroxyacetone phosphate + NADH => Glycerol 3-phosphate + NAD; catalysed by Glycerol-3-phosphate dehydrogenase [NAD(+)], cytoplasmic
2. α-Linolenoyl-CoA + Glycerol 3-phosphate => Coenzyme A + LysoPA(18:3(9Z,12Z,15Z)/0:0); catalysed by Glycerol-3-phosphate acyltransferase (Gpat2)
3. LysoPA(18:3(9Z,12Z,15Z)/0:0) + cis-Vaccenoyl-CoA => Coenzyme A + PA(18:3(9Z,12Z,15Z)/18:1(11Z)); catalysed by 1-Acyl-sn-glycerol-3-phosphate acyltransferase
4. PA(18:3(9Z,12Z,15Z)/18:1(11Z)) + Water => DG(18:3(9Z,12Z,15Z)/18:1(11Z)/0:0) + Phosphate; catalysed by Phosphatidate phosphatase
5. DG(18:3(9Z,12Z,15Z)/18:1(11Z)/0:0) + α-Linolenoyl-CoA => TG(18:3(9Z,12Z,15Z)/18:1(11Z)/18:3(9Z,12Z,15Z))[iso3] + Coenzyme A; catalysed by Diacylglycerol O-acyltransferase

Proteins
Glycerol-3-phosphate dehydrogenase [NAD(+)], cytoplasmic (Gpd1, Q5I0F4)

Metabolites
cis-Vaccenoyl-CoA; Coenzyme A; DG(18:3(9Z,12Z,15Z)/18:1(11Z)/0:0); Dihydroxyacetone phosphate; Glycerol 3-phosphate; Hydrogen Ion; LysoPA(18:3(9Z,12Z,15Z)/0:0); NAD; NADH; PA(18:3(9Z,12Z,15Z)/18:1(11Z)); Phosphate; TG(18:3(9Z,12Z,15Z)/18:1(11Z)/18:3(9Z,12Z,15Z))[iso3]; Water; α-Linolenoyl-CoA

Description
A triglyceride (TG, triacylglycerol, TAG, or triacylglyceride) is an ester derived from glycerol and three fatty acids. Triglycerides are the main constituents of body fat in humans and other animals, as well as vegetable fat. They are also present in the blood to enable the bidirectional transference of adipose fat and blood glucose from the liver, and are a major component of human skin oils. (Wikipedia) De novo biosynthesis of triglycerides is also known as the phosphatidic acid pathway, and it is mainly associated with the liver and adipose tissue. All membrane-localized enzymes are coloured dark green in the image. First, dihydroxyacetone phosphate (or glycerone phosphate) from glycolysis is used by the cytosolic enzyme glycerol-3-phosphate dehydrogenase [NAD(+)] to synthesize sn-glycerol 3-phosphate. Second, the mitochondrial outer membrane enzyme glycerol-3-phosphate acyltransferase esterifies an acyl-group to the sn-1 position of sn-glycerol 3-phosphate to form 1-acyl-sn-glycerol 3-phosphate (lysophosphatidic acid or LPA). The next three steps are localized to the endoplasmic reticulum membrane. The enzyme 1-acyl-sn-glycerol-3-phosphate acyltransferase converts LPA into phosphatidic acid (1,2-diacyl-sn-glycerol 3-phosphate) by esterifying an acyl-group to the sn-2 position of the glycerol backbone. Next, magnesium-dependent phosphatidate phosphatase catalyzes the conversion of phosphatidic acid into diacylglycerol. Last, the enzyme diacylglycerol O-acyltransferase synthesizes triacylglycerol from diacylglycerol and a fatty acyl-CoA.

References
PMID 15057822, PMID 22673903

Pathway: De Novo Triacylglycerol Biosynthesis TG(18:3(9Z,12Z,15Z)/18:1(11Z)/18:3(9Z,12Z,15Z)) (SMP0167301)